Starch and sucrose metabolism - Escherichia coli O7:K1 IAI39 (ExPEC)
KEGG pathway ect00500
Organism: Escherichia coli O7:K1 IAI39 (ExPEC) (Prokaryotes > Bacteria > Enterobacteria > Escherichia)
Genes are placed on KEGG's reference pathway by orthology. The organism may not use every step.
Class: Metabolism > Carbohydrate metabolism

Glycogen biosynthesis, glucose-1P => glycogen/starch (module M00854, complete in this genome)
Step 1: D-Glucose 1-phosphate => UDP-glucose. UTP + D-Glucose 1-phosphate <=> Diphosphate + UDP-glucose (R00289, EC 2.7.7.9). Catalysed by UTP--glucose-1-phosphate uridylyltransferase: galF (ECIAI39_0973), galU (ECIAI39_1571).
Step 2: UDP-glucose => Amylose. Reaction R00292. No gene is listed for this step.
Step 3: From the substrate of step 1: D-Glucose 1-phosphate => ADP-glucose. ATP + D-Glucose 1-phosphate <=> Diphosphate + ADP-glucose (R00948, EC 2.7.7.27). Catalysed by glucose-1-phosphate adenylyltransferase: glgC (ECIAI39_3911).
Step 4: ADP-glucose => Amylose. ADP-glucose + Amylose <=> ADP + Amylose (R02421, EC 2.4.1.21). Catalysed by starch synthase: glgA (ECIAI39_3910).
Step 5: Amylose <=> Starch (R02110, EC 2.4.1.18). Catalysed by 1,4-alpha-glucan branching enzyme: glgB (ECIAI39_3913).

Glycogen degradation, glycogen => glucose-6P (module M00855, complete in this genome)
Step 1: Starch => D-Glucose 1-phosphate. Starch + Orthophosphate <=> Amylose + D-Glucose 1-phosphate (R02111, EC 2.4.1.1). Catalysed by glycogen phosphorylase: malP (ECIAI39_3898), glgP (ECIAI39_3909); 4-alpha-glucanotransferase: malQ (ECIAI39_3897); glycogen debranching enzyme: glgX (ECIAI39_3912).
Step 2: D-Glucose 1-phosphate <=> D-Glucose 6-phosphate (R08639, EC 5.4.2.2). Catalysed by phosphoglucomutase: pgm (ECIAI39_0646).

Further reactions
- D-Glucose => D-Glucose 6-phosphate. ATP + D-Glucose <=> ADP + D-Glucose 6-phosphate (R00299, EC 2.7.1.2). Catalysed by glucokinase: glk (ECIAI39_2533).
- alpha,alpha-Trehalose => D-Glucose. alpha,alpha-Trehalose + H2O <=> 2 D-Glucose (R00010, EC 3.2.1.28). Catalysed by alpha,alpha-trehalase: treA (ECIAI39_1533), treF (ECIAI39_4022).
- beta-D-Glucose 1-phosphate <=> D-Glucose 6-phosphate (R11310, EC 5.4.2.6). Catalysed by beta-phosphoglucomutase: ycjU (ECIAI39_1669).
- D-Glucose 6-phosphate <=> D-Fructose 6-phosphate (R00771, EC 5.3.1.9). Catalysed by glucose-6-phosphate isomerase: pgi (ECIAI39_4447).
- UDP-glucose + D-Glucose 6-phosphate => alpha,alpha'-Trehalose 6-phosphate. UDP-glucose + alpha-D-Glucose 6-phosphate <=> UDP + alpha,alpha'-Trehalose 6-phosphate (R02737, EC 2.4.1.15). Catalysed by trehalose 6-phosphate synthase: otsA (ECIAI39_1156).
- alpha,alpha'-Trehalose 6-phosphate => D-Glucose + D-Glucose 6-phosphate. H2O + alpha,alpha'-Trehalose 6-phosphate <=> D-Glucose + D-Glucose 6-phosphate (R00837, EC 3.2.1.122, 3.2.1.93). Catalysed by trehalose-6-phosphate hydrolase: treC (ECIAI39_4714); maltose-6'-phosphate glucosidase: ECIAI39_4284.
- alpha,alpha'-Trehalose 6-phosphate => alpha,alpha-Trehalose. alpha,alpha'-Trehalose 6-phosphate + H2O <=> alpha,alpha-Trehalose + Orthophosphate (R02778, EC 3.1.3.12). Catalysed by trehalose 6-phosphate phosphatase: otsB (ECIAI39_1155).
- alpha,alpha-Trehalose => alpha,alpha'-Trehalose 6-phosphate. alpha,alpha-Trehalose + Protein N(pi)-phospho-L-histidine <=> alpha,alpha'-Trehalose 6-phosphate + Protein histidine (R02780, EC 2.7.1.201). Catalysed by sugar PTS system EIIA component: crr (ECIAI39_2563); trehalose PTS system EIIBC or EIIBCA component: treB (ECIAI39_4715).
- Cellobiose => D-Glucose. Cellobiose + H2O <=> 2 D-Glucose (R00306, EC 3.2.1.21). Catalysed by beta-glucosidase: bglX (ECIAI39_0864).
- Cellobiose => 6-Phospho-beta-D-glucosyl-(1,4)-D-glucose. Protein N(pi)-phospho-L-histidine + Cellobiose <=> Protein histidine + 6-Phospho-beta-D-glucosyl-(1,4)-D-glucose (R11172, EC 2.7.1.205). Catalysed by cellobiose PTS system EIIA component: chbA (ECIAI39_1318), ECIAI39_1831; cellobiose PTS system EIIB component: chbB (ECIAI39_1316), ECIAI39_1833; cellobiose PTS system EIIC component: chbC (ECIAI39_1317), ECIAI39_1832.
- 6-Phospho-beta-D-glucosyl-(1,4)-D-glucose => D-Glucose 6-phosphate + D-Glucose. 6-Phospho-beta-D-glucosyl-(1,4)-D-glucose + H2O <=> D-Glucose + D-Glucose 6-phosphate (R00839, EC 3.2.1.86). Catalysed by 6-phospho-beta-glucosidase: chbF (ECIAI39_1320); 6-phospho-beta-glucosidase: ECIAI39_1829, ascB (ECIAI39_2902), bglA (ECIAI39_3317).
- Cellodextrin => Cellobiose + D-Glucose. Cellodextrin + (n-2) H2O <=> (n-2) D-Glucose + Cellobiose (R02887, EC 3.2.1.21). Catalysed by beta-glucosidase: bglX.
- Starch <=> Dextrin + Maltose (R02112, EC 3.2.1.1). Catalysed by alpha-amylase: amyA (ECIAI39_1128), malS (ECIAI39_4083).
- Maltose => D-Glucose. Maltose + H2O <=> 2 D-Glucose (R00028, EC 3.2.1.20). Catalysed by alpha-glucosidase: malZ (ECIAI39_0279).
- Maltose => Maltose 6'-phosphate. Protein N(pi)-phospho-L-histidine + Maltose <=> Protein histidine + Maltose 6'-phosphate (R04111, EC 2.7.1.208). Catalysed by alpha-glucoside PTS system EIICB component: ECIAI39_4285; sugar PTS system EIIA component: crr; maltose/glucose PTS system EIICB component: malX (ECIAI39_1436).
- Maltose 6'-phosphate => D-Glucose + D-Glucose 6-phosphate. H2O + Maltose 6'-phosphate <=> D-Glucose + D-Glucose 6-phosphate (R00838, EC 3.2.1.122). Catalysed by maltose-6'-phosphate glucosidase: ECIAI39_4284.
- Maltose => D-Glucose + Amylose. Amylose + n D-Glucose <=> n Maltose (R05196, EC 2.4.1.25). Catalysed by 4-alpha-glucanotransferase: malQ.
- Maltodextrin => Maltose. Maltodextrin + H2O <=> Maltose (R11262, EC 3.2.1.1). Catalysed by alpha-amylase: amyA, malS.
- Sucrose => D-Glucose + D-Fructose. Sucrose + H2O <=> D-Fructose + D-Glucose (R00801, EC 3.2.1.20, 3.2.1.26). Catalysed by alpha-glucosidase: malZ; beta-fructofuranosidase: ECIAI39_2966.
- D-Fructose => D-Fructose 6-phosphate. ATP + D-Fructose <=> ADP + D-Fructose 6-phosphate (R00760, EC 2.7.1.4). Catalysed by fructokinase: mak (ECIAI39_0287), ECIAI39_2963, ECIAI39_4179.
- Sucrose => Sucrose 6-phosphate. Sucrose + Protein N(pi)-phospho-L-histidine <=> Sucrose 6-phosphate + Protein histidine (R00811, EC 2.7.1.211). Catalysed by sucrose PTS system EIIBCA or EIIBC component: ECIAI39_2965.
- Sucrose 6-phosphate => D-Fructose + D-Glucose 6-phosphate. Sucrose 6-phosphate + H2O <=> D-Fructose + D-Glucose 6-phosphate (R03921, EC 3.2.1.26). Catalysed by beta-fructofuranosidase: ECIAI39_2966.
- UDP-glucose => Cellulose. UDP-glucose + Cellulose <=> UDP + Cellulose (R02889, EC 2.4.1.12). Catalysed by cellulose synthase (UDP-forming): bcsA (ECIAI39_4036).
- beta-D-Glucoside => D-Glucose. beta-D-Glucoside + H2O <=> D-Glucose + ROH (R03527, EC 3.2.1.21). Catalysed by beta-glucosidase: bglX.

Modules complete in this genome
- Glycogen degradation, glycogen => glucose-6P (M00855)
- Glycogen biosynthesis, glucose-1P => glycogen/starch (M00854)
